# Selenocompound metabolism - Nocardioides sp. Arc9.136
KEGG pathway nocr00450
Organism: Nocardioides sp. Arc9.136 (Prokaryotes > Bacteria > Actinomycetota > Nocardioides)
Projected from a reference pathway through KEGG orthologs, so not all of it need apply to this organism.
Only part of this genome's gene assignments is listed here.
Class: Metabolism > Metabolism of other amino acids

[Reactions]
Hydrogen selenide => Selenophosphoric acid. ATP + Hydrogen selenide + H2O <=> AMP + Selenophosphoric acid + Orthophosphate (R03595, EC 2.7.9.3). Catalysed by selenide, water dikinase: selD (OSR43_04070).
L-Seryl-tRNA(Sec) + Selenophosphoric acid => L-Selenocysteinyl-tRNA(Sec). L-Seryl-tRNA(Sec) + Selenophosphoric acid <=> L-Selenocysteinyl-tRNA(Sec) + Orthophosphate (R08219, EC 2.9.1.1). Catalysed by L-seryl-tRNA(Ser) seleniumtransferase: selA (OSR43_04045).
Selenate => Adenylyl selenate. ATP + Selenate <=> Diphosphate + Adenylyl selenate (R04929, EC 2.7.7.4). Catalysed by sulfate adenylyltransferase subunit 1: OSR43_18705; sulfate adenylyltransferase subunit 2: cysD (OSR43_18700).
Selenohomocysteine => L-Selenomethionine. Selenohomocysteine + 5-Methyltetrahydropteroyltri-L-glutamate <=> L-Selenomethionine + Tetrahydropteroyltri-L-glutamate (R09365, EC 2.1.1.13). Catalysed by 5-methyltetrahydrofolate--homocysteine methyltransferase: metH (OSR43_10380).
L-Selenomethionine => Selenomethionyl-tRNA(Met). ATP + L-Selenomethionine + tRNA(Met) <=> AMP + Diphosphate + Selenomethionyl-tRNA(Met) (R04773, EC 6.1.1.10). Catalysed by methionyl-tRNA synthetase: metG (OSR43_06450).
